Cardiolipin Biosynthesis CL(13:0/i-15:0/i-18:0/i-19:0) (SMP0272364)

Organism: Mus musculus
Category: Metabolite Pathway / Metabolic

Description:
Cardiolipin (CL) is an important component of the inner mitochondrial membrane where it constitutes about 20% of the total lipid composition. It is essential for the optimal function of numerous enzymes that are involved in mitochondrial energy metabolism (Wikipedia). Cardiolipin biosynthesis occurs mainly in the mitochondria, but there also exists an alternative synthesis route for CDP-diacylglycerol that takes place in the endoplasmic reticulum. This second route may supplement this pathway. All membrane-localized enzymes are coloured dark green in the image. First, dihydroxyacetone phosphate (or glycerone phosphate) from glycolysis is used by the cytosolic enzyme glycerol-3-phosphate dehydrogenase [NAD(+)] to synthesize sn-glycerol 3-phosphate. Second, the mitochondrial outer membrane enzyme glycerol-3-phosphate acyltransferase esterifies an acyl-group to the sn-1 position of sn-glycerol 3-phosphate to form 1-acyl-sn-glycerol 3-phosphate (lysophosphatidic acid or LPA). Third, the enzyme 1-acyl-sn-glycerol-3-phosphate acyltransferase converts LPA into phosphatidic acid (PA or 1,2-diacyl-sn-glycerol 3-phosphate) by esterifying an acyl-group to the sn-2 position of the glycerol backbone. PA is then transferred to the inner mitochondrial membrane to continue cardiolipin synthesis. Fourth, magnesium-dependent phosphatidate cytidylyltransferase catalyzes the conversion of PA into CDP-diacylglycerol. Fifth, CDP-diacylglycerol--glycerol-3-phosphate 3-phosphatidyltransferase synthesizes phosphatidylglycerophosphate (PGP). Sixth, phosphatidylglycerophosphatase and protein-tyrosine phosphatase dephosphorylates PGP to form phosphatidylglycerol (PG). Last, cardiolipin synthase catalyzes the synthesis of cardiolipin by transferring a phosphatidyl group from a second CDP-diacylglycerol to PG. It requires a divalent metal cation cofactor.

References:
PMID 3027100, PMID 3755721, PMID 3015943, PMID 1721057, PMID 16682971, PMID 16141072